One subsystem of Path2Models BMID000000140834, a genome-scale metabolic model of Synechococcus sp. (strain ATCC 27264 / PCC 7002 / PR-6): 11 reactions and 7 genes.
The model assigns no subsystems; reactions are grouped by the KEGG pathway of their KEGG reaction, so a group may be only a fragment of its pathway. Arrows are two-way because the pipeline did not curate directions.

- H(+) + ATP + flavin mononucleotide ⇌ diphosphate(3-) + FAD in the intracellular. ATP:FMN adenylyltransferase (EC 2.7.7.2), encoded by SYNPCC7002_A2398.
- 3 H2O + GTP ⇌ 2 H(+) + diphosphate(3-) + formate + 2,5-diamino-4-hydroxy-6-(5-phosphonatoribosylamino)pyrimidine(3-) in the intracellular. GTP 7,8-8,9-dihydrolase (diphosphate-forming) (EC 3.5.4.25), encoded by SYNPCC7002_A0427.
- H(+) + H2O + 2,5-diamino-4-hydroxy-6-(5-phosphonatoribosylamino)pyrimidine(3-) ⇌ NH4(+) + 5-amino-6-(5-phospho-D-ribosylamino)uracil in the intracellular. 2,5-Diamino-6-hydroxy-4-(5-phosphoribosylamino)-pyrimidine 2-aminohydrolase (EC 3.5.4.26), encoded by SYNPCC7002_A1465.
- H(+) + 5-amino-6-(5-phospho-D-ribosylamino)uracil + NADPH ⇌ 5-amino-6-(5-phospho-D-ribitylamino)uracil + NADP(+) in the intracellular. 5-amino-6-(5-phosphoribitylamino)uracil:NADP+ 1'-oxidoreductase (EC 1.1.1.193), encoded by SYNPCC7002_A0498 or SYNPCC7002_A1465.
- 2 H(+) + flavin mononucleotide + NADPH ⇌ FMNH2 + NADP(+) in the intracellular. FMNH2:NADP+ oxidoreductase (EC 1.5.1.-, 1.5.1.29, 1.5.1.38, 1.5.1.39), encoded by SYNPCC7002_A2469.
- 2 H(+) + NADH(2-) + flavin mononucleotide ⇌ FMNH2 + NAD(+) in the intracellular. FMNH2:NAD+ oxidoreductase (EC 1.5.1.-, 1.5.1.29, 1.5.1.39, 1.5.1.41, 1.5.1.42), encoded by SYNPCC7002_A2469.
- H(+) + 1-deoxy-L-glycero-tetrulose 4-phosphate + formate ⇌ D-ribulose 5-phosphate(2-) in the intracellular. D-ribulose 5-phosphate formate-lyase (L-3,4-dihydroxybutan-2-one 4-phosphate-forming) (EC 4.1.99.12), encoded by SYNPCC7002_A0427.
- H(+) + flavin mononucleotide + ADP ⇌ riboflavin + ATP in the intracellular. ATP:riboflavin 5'-phosphotransferase (EC 2.7.1.26), encoded by SYNPCC7002_A2398.
- H(+) + riboflavin + 5-amino-6-(D-ribitylamino)uracil ⇌ H(+) + 2 6,7-dimethyl-8-(1-D-ribityl)lumazine in the intracellular. 6,7-Dimethyl-8-(1-D-ribityl)lumazine:6,7-dimethyl-8-(1-D-ribityl)lumazine 2,3-butanediyltransferase (EC 2.5.1.9), encoded by SYNPCC7002_A2264.
- H(+) + 6,7-dimethyl-8-(1-D-ribityl)lumazine + 2 H2O + phosphate ⇌ H(+) + 1-deoxy-L-glycero-tetrulose 4-phosphate + 5-amino-6-(D-ribitylamino)uracil in the intracellular. 5-amino-6-(D-ribitylamino)uracil butanedionetransferase (EC 2.5.1.78, 2.5.1.9), encoded by SYNPCC7002_A0136.
- H(+) + CDP + flavin mononucleotide ⇌ riboflavin + CTP(3-) in the intracellular. CTP:riboflavin 5'-phosphotransferase (EC 2.7.1.161), encoded by SYNPCC7002_A2398.

Genes: SYNPCC7002_A0427, SYNPCC7002_A2398, SYNPCC7002_A1465, SYNPCC7002_A0498, SYNPCC7002_A0136, SYNPCC7002_A2264, SYNPCC7002_A2469

Subsystem: Riboflavin metabolism